SRR9219911.asm1 (Gibbons-Lab/2021_microbiome_course_data): Redox Metabolism
Organism: an organism or community that the file does not name
5 reactions and 6 genes.
The model file names no subsystems; reactions are grouped by the subsystem or pathway that their identifiers have in BiGG, VMH, KEGG or MetaCyc, so a group may be only a fragment of its pathway.

reaction | equation | compartment | EC | gene rule | PMID
Aldehyde dehydrogenase  formaldehyde  NAD | Formaldehyde + H2O + NAD+ => Formate + 2 H+ + NADH | cytosol | 1.2.1.46 | k141_24_14 | -
CYTBD2 | 2 H+ [cytosol] + Menaquinol 8 [cytosol] + 0.5 O2 [cytosol] => H2O [cytosol] + 2 H+ [extracellular space] + Menaquinone 8 [cytosol] | several | - | k141_35_6 and k141_35_7 | -
Nitronate Monooxygenase | Ethanolamine + Reduced FMN + O2 => Acetaldehyde + FMN C17H19N4O9P + Nitrite + 6 H+ | cytosol | - | k141_34_42 | -
CMCBTFL | Carboxymycobactin T (R=8 carbon, final carbon is carboxyl group) [cytosol] + Iron (Fe3+) [extracellular space] => Iron(III) chelated carboxymycobactin T (R=8 carbon, final carbon is carboxyl group) [cytosol] | several | - | k141_0_21 and k141_35_391 | -
CMCBTFU | Iron(III) chelated carboxymycobactin T (R=8 carbon, final carbon is carboxyl group) => Carboxymycobactin T (R=8 carbon, final carbon is carboxyl group) + Iron (Fe3+) + H+ | cytosol | - | k141_0_21 and k141_35_391 | -